UDP-N-acetylmuramoyl-pentapeptide biosynthesis II (lysine-containing) in an organism or community that the file does not name
Subsystem of filtered-Reactions.tbl (DriesClose/Validation-PaRMMoSaHN), a genome-scale metabolic model of an organism or community that the file does not name. It holds 9 reactions and 8 genes.

- L-Glutamate ⇌ D-Glutamate in the cytosol. glutamate racemase (EC 5.1.1.3), encoded by OCPOBL_22020.
- ATP + D-Glutamate + UDP-N-acetylmuramoyl-L-alanine → H+ + ADP + Phosphate + UDP-N-acetylmuramoyl-L-alanyl-D-glutamate in the cytosol. UDP-N-acetylmuramoyl-L-alanine:D-glutamate ligase(ADP-forming) (EC 6.3.2.9), encoded by OCPOBL_02175.
- Phosphoenolpyruvate + UDP-N-acetylglucosamine → Phosphate + UDP-N-acetylglucosamine enolpyruvate in the cytosol. Phosphoenolpyruvate:UDP-N-acetyl-D-glucosamine 1-carboxyvinyl-transferase (EC 2.5.1.7), encoded by OCPOBL_02185 or OCPOBL_18440.
- H+ + NADH + UDP-N-acetylglucosamine enolpyruvate → NAD + UDP-MurNAc in the cytosol. UDP-N-acetylmuramate:NADP+ oxidoreductase (EC 1.3.1.98, 1.1.1.158), encoded by OCPOBL_24645.
- ATP + L-Alanine + UDP-MurNAc → H+ + ADP + Phosphate + UDP-N-acetylmuramoyl-L-alanine in the cytosol. UDP-N-acetylmuramate:L-alanine ligase (ADP-forming) (EC 6.3.2.8), encoded by OCPOBL_22150.
- H+ + NADPH + UDP-N-acetylglucosamine enolpyruvate → NADP + UDP-MurNAc in the cytosol. UDP-N-acetylmuramate:NADP+ oxidoreductase (EC 1.3.1.98, 1.1.1.158), encoded by OCPOBL_24645.
- ATP + 2 D-Alanine → H+ + ADP + Phosphate + Ala-Ala in the cytosol. D-AlanineD-Alanine ligase (ADP-forming) (EC 6.3.2.4), encoded by OCPOBL_21795.
- ATP + Ala-Ala + UDP-N-acetylmuramoyl-L-alanyl-D-glutamyl-L-lysine → H+ + ADP + Phosphate + UDP-N-acetylmuramoyl-L-alanyl-D-glutamyl-L-lysyl-D-alanyl-D-alanine in the cytosol. UDP-N-acetylmuramoyl-L-alanyl-D-glutamyl-L-lysine:alanyl-D-alanine ligase (ADP-forming) (EC 6.3.2.10), encoded by OCPOBL_21800.
- ATP + Ala-Ala + UDP-N-acetylmuramoyl-L-alanyl-D-gamma-glutamyl-meso-2-6-diaminopimelate → H+ + ADP + Phosphate + UDP-N-acetylmuramoyl-L-alanyl-D-glutamyl-6-carboxy-L-lysyl-D-alanyl- D-alanine in the cytosol. UDP-N-acetylmuramoyl-L-alanyl-D-glutamyl-meso-2,6-diaminoheptanedioate:D-alanyl-D-alanine ligase(ADP-forming) (EC 6.3.2.10), encoded by OCPOBL_21800.